Cardiolipin Biosynthesis CL(18:2(9Z,12Z)/16:1(9Z)/22:6(4Z,7Z,10Z,13Z,16Z,19Z)/16:0) (SMP0217191)

Organism: Homo sapiens
Category: Metabolite Pathway / Metabolic

Summary
Cardiolipin (CL) is an important component of the inner mitochondrial membrane where it constitutes about 20% of the total lipid composition. It is essential for the optimal function of numerous enzymes that are involved in mitochondrial energy metabolism (Wikipedia). Cardiolipin biosynthesis occurs mainly in the mitochondria, but there also exists an alternative synthesis route for CDP-diacylglycerol that takes place in the endoplasmic reticulum. This second route may supplement this pathway. All membrane-localized enzymes are coloured dark green in the image. First, dihydroxyacetone phosphate (or glycerone phosphate) from glycolysis is used by the cytosolic enzyme glycerol-3-phosphate dehydrogenase [NAD(+)] to synthesize sn-glycerol 3-phosphate. Second, the mitochondrial outer membrane enzyme glycerol-3-phosphate acyltransferase esterifies an acyl-group to the sn-1 position of sn-glycerol 3-phosphate to form 1-acyl-sn-glycerol 3-phosphate (lysophosphatidic acid or LPA). Third, the enzyme 1-acyl-sn-glycerol-3-phosphate acyltransferase converts LPA into phosphatidic acid (PA or 1,2-diacyl-sn-glycerol 3-phosphate) by esterifying an acyl-group to the sn-2 position of the glycerol backbone. PA is then transferred to the inner mitochondrial membrane to continue cardiolipin synthesis. Fourth, magnesium-dependent phosphatidate cytidylyltransferase catalyzes the conversion of PA into CDP-diacylglycerol. Fifth, CDP-diacylglycerol--glycerol-3-phosphate 3-phosphatidyltransferase synthesizes phosphatidylglycerophosphate (PGP). Sixth, phosphatidylglycerophosphatase and protein-tyrosine phosphatase dephosphorylates PGP to form phosphatidylglycerol (PG). Last, cardiolipin synthase catalyzes the synthesis of cardiolipin by transferring a phosphatidyl group from a second CDP-diacylglycerol to PG. It requires a divalent metal cation cofactor.

References
PMID 16678169, PMID 21173190, PMID 22409430, PMID 18238778, PMID 16460752, PMID 24549054, PMID 7772607, PMID 14702039, PMID 17974005